One subsystem of KBase model GCF_000785495.1, a genome-scale metabolic model of Pimelobacter simplex: 6 reactions and 5 genes.
The model file names no subsystems; reactions are grouped by the subsystem or pathway that their identifiers have in BiGG, VMH, KEGG or MetaCyc, so a group may be only a fragment of its pathway.

- ATP + Toxopyrimidine ⇌ ADP + H+ + 4-Amino-5-phosphomethyl-2-methylpyrimidine in the cytosol. ATP:4-amino-5-hydroxymethyl-2-methylpyrimidine 5-phosphotransferase (EC 2.7.1.49), encoded by thiD. KEGG R03471.
- ATP + H+ + 4-Amino-5-phosphomethyl-2-methylpyrimidine ⇌ ADP + 4-Amino-2-methyl-5-diphosphomethylpyrimidine in the cytosol. ATP:4-amino-2-methyl-5-phosphomethylpyrimidine phosphotransferase (EC 2.7.4.7), encoded by thiD. KEGG R04509.
- 4-Methyl-5--2-phosphoethyl-thiazole + 4-Amino-2-methyl-5-diphosphomethylpyrimidine ⇌ PPi + Thiamine phosphate in the cytosol. 2-methyl-4-amino-5-hydroxymethylpyrimidine-diphosphate:4-methyl-5-(2-phosphoethyl)-thiazole 2-methyl-4-aminopyridine-5-methenyltransferase (EC 2.5.1.3), encoded by thiE. KEGG R03223.
- ATP + H+ + Thiamine phosphate ⇌ ADP + TPP in the cytosol. ATP:thiamin-phosphate phosphotransferase (EC 2.7.4.16), encoded by KR76_RS18400. KEGG R00617.
- Glycine → 3 H+ + Iminoglycine in the cytosol. glycine oxidase (EC 1.4.3.19), encoded by KR76_RS06350. KEGG R07463.
- Pyruvate + H+ + Glyceraldehyde3-phosphate → CO2 + 1-deoxy-D-xylulose5-phosphate in the cytosol. 1-Deoxy-D-xylulose-5-phosphate pyruvate-lyase (carboxylating) (EC 2.2.1.7), encoded by dxs. KEGG R05636.

Genes: thiE, thiD, KR76_RS06350, dxs, KR76_RS18400

Subsystem: Thiamine metabolism